One subsystem of AGORA2 Escherichia sp 1 1 43, a genome-scale metabolic model of Escherichia sp 1 1 43, version 2.01: 11 reactions and 8 genes.

1. acyl-carrier protein synthase, EC 2.7.8.7
   apoprotein + CoA -> acyl carrier protein + H+ + adenosine 3,5-bismonophosphate(4-)  (cytosol)
   MetaNetX MNXR81542

2. 3-methyl-2-oxobutanoate hydroxymethyltransferase, EC 2.1.2.11
   3-methyl-2-oxobutanoate + H2O + 5,10-Methylenetetrahydrofolate -> 2-Dehydropantoate + 5,6,7,8-Tetrahydrofolate  (cytosol)
   Genes: 457400.3.216.peg
   MetaNetX MNXR3626

3. 2 dehydropantoate 2 reductase, EC 1.1.1.169
   2-Dehydropantoate + H+ + NADPH <-> NADP+ + (R)-Pantoate  (cytosol)
   Genes: 457400.3.peg.1842
   MetaNetX MNXR1788

4. pantothenate synthase, EC 6.3.2.1
   beta-alanine + ATP + (R)-Pantoate -> AMP + H+ + (R)-Pantothenate + Diphosphate  (cytosol)
   Genes: 457400.3.215.peg
   MetaNetX MNXR4088

5. Pantothenate Kinase, EC 2.7.1.33
   ATP + (R)-Pantothenate -> D-4-Phosphopantothenate + ADP + H+  (cytosol)
   Genes: 457400.3.2078_7.peg
   Rhea 16376; KEGG R03018; MetaNetX MNXR103050

6. Phosphopantothenate-Cysteine Ligase, EC 6.3.2.-, 6.3.2.5
   D-4-Phosphopantothenate + ATP + L-cysteine -> N-((R)-4-Phosphopantothenoyl)-L-cysteine + AMP + H+ + Diphosphate  (cytosol)
   Genes: 457400.3.peg.1704
   Rhea 25159; KEGG R04230; MetaNetX MNXR103120

7. Phosphopantothenoylcysteine Decarboxylase, EC 4.1.1.36
   N-((R)-4-Phosphopantothenoyl)-L-cysteine + H+ -> CO2 + Pantetheine 4-phosphate  (cytosol)
   Genes: 457400.3.1704.peg
   Rhea 16796; KEGG R03269; MetaNetX MNXR103098

8. Phosphopantetheine Adenylyltransferase (Ec 2.7.7.3)
   ATP + H+ + Pantetheine 4-phosphate -> Dephospho-CoA + Diphosphate  (cytosol)
   Genes: 457400.3.1699_15.peg
   MetaNetX MNXR4514

9. Dephospho Coenzyme A Kinase, EC 2.7.1.24
   ATP + Dephospho-CoA -> ADP + CoA + H+  (cytosol)
   Genes: 457400.3.184_12.peg
   Rhea 18248; KEGG R00130; MetaNetX MNXR97762

10. ATP:Pantothenate 4-Phosphotransferase, EC 2.7.1.33
   ATP + pantetheine <-> ADP + H+ + Pantetheine 4-phosphate  (cytosol)
   Genes: 457400.3.2078_7.peg
   MetaNetX MNXR5843

11. (R)-4-Phosphopantothenate:L-Cysteine Ligase Ec:6.3.2.5
   D-4-Phosphopantothenate + CTP + L-cysteine -> N-((R)-4-Phosphopantothenoyl)-L-cysteine + CMP + H+ + Diphosphate  (cytosol)
   Genes: 457400.3.1704.peg
   MetaNetX MNXR4400

Genes: 457400.3.184_12.peg, 457400.3.peg.1842, 457400.3.216.peg, 457400.3.215.peg, 457400.3.2078_7.peg, 457400.3.1704.peg, 457400.3.peg.1704, 457400.3.1699_15.peg

Subsystem: CoA synthesis